AGORA2 Helicobacter pylori Hp H 10: Vitamin A metabolism
Organism: Helicobacter pylori Hp H 10
4 reactions and 4 genes.
Reactions are grouped by the subsystem they have in other AGORA2 strains.

reaction | equation | compartment | EC | gene rule | PMID
RDH1: Retinol Dehydrogenase (All-Trans) | NAD+ + All-trans-Retinol ⇌ H+ + NADH + All-trans-Retinal | cytoplasm | 1.1.1.1, 1.1.1.105 | AYS21_RS02740 | -
RETI1: Retinol Isomerase (11-Cis) | All-trans-Retinol ⇌ 11-cis-retinol | cytoplasm | 5.2.1.7 | WP_000160990.1 | -
HMR_6671: Long-Chain-Alcohol O-Fatty-Acyltransferase | Palmitoyl-CoA (n-C16:0CoA) + 11-cis-retinol ⇌ 11-Cis-Retinyl-Palmitate + CoA | cytoplasm | 2.3.1.75, 2.3.1.76, 2.3.1.135 | AYS21_RS05290 or WP_001191501.1 | -
RTNLAT: Acyl-CoA:retinol O-acyltransferase | Acyl coenzyme A + All-trans-Retinol ⇌ Retinyl Ester + CoA + H+ | cytoplasm | - | WP_001191501.1 or AYS21_RS05290 | -

Genes: AYS21_RS05290, WP_001191501.1, AYS21_RS02740, WP_000160990.1